SRR9274596.asm1 (Gibbons-Lab/2021_microbiome_course_data): Vitamins and Cofactor Biosynthesis
Organism: an organism or community that the file does not name
7 reactions and 5 genes.
The model file names no subsystems; reactions are grouped by the subsystem or pathway that their identifiers have in BiGG, VMH, KEGG or MetaCyc, so a group may be only a fragment of its pathway.

- Adenosyl-cobyric acid + 1-Aminopropan-2-ol + ATP => Adenosyl cobinamide + ADP + H+ + Phosphate in the cytosol. Adenosylcobinamide-phosphate synthase (EC 6.3.1.10), encoded by k141_337_4 or (k141_145_8 and k141_337_4).
- Adenosyl-cobyric acid + D-1-Aminopropan-2-ol O-phosphate + ATP => Adenosyl cobinamide phosphate + ADP + H+ + Phosphate in the cytosol. Adenosylcobinamide-phosphate synthase (EC 6.3.1.10), encoded by k141_337_4 or (k141_145_8 and k141_337_4).
- 4-Amino-5-hydroxymethyl-2-methylpyrimidine + CTP => 4-Amino-2-methyl-5-phosphomethylpyrimidine + CDP + H+ in the cytosol. Hydroxymethylpyrimidine kinase (CTP), encoded by k141_457_25.
- 4-Amino-5-hydroxymethyl-2-methylpyrimidine + UTP => 4-Amino-2-methyl-5-phosphomethylpyrimidine + H+ + UDP in the cytosol. Hydroxymethylpyrimidine kinase (UTP), encoded by k141_457_25.
- 4-Amino-5-hydroxymethyl-2-methylpyrimidine + GTP => 4-Amino-2-methyl-5-phosphomethylpyrimidine + GDP + H+ in the cytosol. Hydroxymethylpyrimidine kinase (GTP), encoded by k141_457_25.
- FADH2 + H+ + 5,10-Methylenetetrahydrofolate => 5-Methyltetrahydrofolate + FAD in the cytosol. 5,10-methylenetetrahydrofolate reductase (FADH2) (EC 1.7.99.5), encoded by k141_57_72.
- D-4'-Phosphopantothenate + CTP + L-Cysteine => N-((R)-4-Phosphopantothenoyl)-L-cysteine + CDP + H+ + Phosphate in the cytosol. Phosphopantothenate-cysteine ligase (EC 6.3.2.5), encoded by k141_468_42.

Genes: k141_337_4, k141_145_8, k141_457_25, k141_57_72, k141_468_42